filtered-Reactions.tbl (DriesClose/Validation-PaRMMoSaHN), a genome-scale metabolic model of an organism or community that the file does not name: subsystems with one or two reactions (part 1 of 3)

glycolate and glyoxylate degradation I
1. glyoxylate carboxy-lyase (dimerizing; tartronate-semialdehyde-forming), EC 4.1.1.47
   H+ + 2 Glyoxalate -> CO2 + Tartronate semialdehyde  (cytosol)
   Genes: BPNJPA_04755 or BPNJPA_09125

alkylnitronates degradation
1. 2-Nitropropane:oxygen 2-oxidoreductase, EC 1.13.12.16, 1.13.11.32
   O2 + 2 2-Nitropropane -> 2 H+ + 2 Nitrite + 2 Acetone  (cytosol)
   Genes: BPNJPA_01080 or BPNJPA_01120

tetrapyrrole biosynthesis II (from glycine)
1. porphobilinogen:(4-[2-carboxyethyl]-3-[carboxymethyl]pyrrol-2-yl)methyltransferase (hydrolysing), EC 2.5.1.61, 4.3.1.8
   H2O + 4 Porphobilinogen -> 4 NH3 + Hydroxymethylbilane  (cytosol)
   Genes: BPNJPA_05210
2. Hydroxymethylbilane hydro-lyase(cyclizing), EC 4.2.1.75
   Hydroxymethylbilane <-> H2O + UroporphyrinogenIII  (cytosol)
   Genes: BPNJPA_05215

dipyrromethane cofactor biosynthesis
1. porphobilinogen:(4-[2-carboxyethyl]-3-[carboxymethyl]pyrrol-2-yl)methyltransferase (hydrolysing), EC 2.5.1.61, 4.3.1.8
   H2O + 4 Porphobilinogen -> 4 NH3 + Hydroxymethylbilane  (cytosol)
   Genes: BPNJPA_05210

oleandomycin activation/inactivation
1. ATP phosphohydrolase (protein-secreting), EC 7.1.2.2, 3.6.3.14
   H2O + ATP -> H+ + ADP + Phosphate  (cytosol)
   Genes: ((BPNJPA_13675 or BPNJPA_14265 or BPNJPA_14785) and BPNJPA_14775) or BPNJPA_03120 or BPNJPA_03185 or BPNJPA_04780 or BPNJPA_08015 or BPNJPA_08020 or BPNJPA_11895 or BPNJPA_12110 or BPNJPA_13490 or BPNJPA_15220 or BPNJPA_15245
2. xenobiotic-transporting ATPase, EC 7.6.2.2, 3.6.3.44
   H2O [cytosol] + ATP [cytosol] + Puromycin [cytosol] -> H+ [cytosol] + ADP [cytosol] + Phosphate [cytosol] + Puromycin [extracellular space]
   Genes: BPNJPA_03185 or BPNJPA_04780 or BPNJPA_08015 or BPNJPA_08020 or BPNJPA_11895 or BPNJPA_13490

arsenate detoxification I
1. ATP phosphohydrolase (protein-secreting), EC 7.1.2.2, 3.6.3.14
   H2O + ATP -> H+ + ADP + Phosphate  (cytosol)
   Genes: ((BPNJPA_13675 or BPNJPA_14265 or BPNJPA_14785) and BPNJPA_14775) or BPNJPA_03120 or BPNJPA_03185 or BPNJPA_04780 or BPNJPA_08015 or BPNJPA_08020 or BPNJPA_11895 or BPNJPA_12110 or BPNJPA_13490 or BPNJPA_15220 or BPNJPA_15245
2. phosphate-transporting ATPase, EC 3.6.3.27, 3.A.1.7.-, 7.3.2.1
   H2O [cytosol] + ATP [cytosol] + Phosphate [extracellular space] -> H+ [cytosol] + ADP [cytosol] + 2 Phosphate [cytosol]
   Genes: BPNJPA_03120 or BPNJPA_06115 or BPNJPA_12110 or BPNJPA_15245

PI-ABC-TRANS
1. ATP phosphohydrolase (protein-secreting), EC 7.1.2.2, 3.6.3.14
   H2O + ATP -> H+ + ADP + Phosphate  (cytosol)
   Genes: ((BPNJPA_13675 or BPNJPA_14265 or BPNJPA_14785) and BPNJPA_14775) or BPNJPA_03120 or BPNJPA_03185 or BPNJPA_04780 or BPNJPA_08015 or BPNJPA_08020 or BPNJPA_11895 or BPNJPA_12110 or BPNJPA_13490 or BPNJPA_15220 or BPNJPA_15245
2. phosphate-transporting ATPase, EC 3.6.3.27, 3.A.1.7.-, 7.3.2.1
   H2O [cytosol] + ATP [cytosol] + Phosphate [extracellular space] -> H+ [cytosol] + ADP [cytosol] + 2 Phosphate [cytosol]
   Genes: BPNJPA_03120 or BPNJPA_06115 or BPNJPA_12110 or BPNJPA_15245

NA-F0F1ATPSYN
1. ATP phosphohydrolase (protein-secreting), EC 7.1.2.2, 3.6.3.14
   H2O + ATP -> H+ + ADP + Phosphate  (cytosol)
   Genes: ((BPNJPA_13675 or BPNJPA_14265 or BPNJPA_14785) and BPNJPA_14775) or BPNJPA_03120 or BPNJPA_03185 or BPNJPA_04780 or BPNJPA_08015 or BPNJPA_08020 or BPNJPA_11895 or BPNJPA_12110 or BPNJPA_13490 or BPNJPA_15220 or BPNJPA_15245
2. Na+ F1FO ATP synthase, EC 7.2.2.1, 3.6.3.15
   H+ [cytosol] + ADP [cytosol] + Phosphate [cytosol] + 4 Na+ [extracellular space] -> H2O [cytosol] + ATP [cytosol] + 4 Na+ [cytosol]
   Genes: BPNJPA_14775 and BPNJPA_14785

L-glutamate biosynthesis IV
1. L-glutamate:NAD+ oxidoreductase (transaminating), EC 1.4.1.14
   NAD + 2 L-Glutamate <-> H+ + NADH + 2-Oxoglutarate + L-Glutamine  (cytosol)
   Genes: (BPNJPA_01530 or BPNJPA_04975 or BPNJPA_09005 or BPNJPA_12845 or BPNJPA_14565) and BPNJPA_12850

L-glutamine degradation II
1. L-Glutamate:NADP+ oxidoreductase (transaminating), EC 1.4.1.13, 2.6.1.53
   H+ + 2-Oxoglutarate + L-Glutamine + NADPH -> 2 L-Glutamate + NADP  (cytosol)
   Genes: (BPNJPA_01530 or BPNJPA_04975 or BPNJPA_09005 or BPNJPA_12845 or BPNJPA_14565) and BPNJPA_12850

polyphosphate metabolism
1. polyphosphate kinase, EC 2.7.4.1
   ATP + PPi <-> ADP + Triphosphate  (cytosol)
   Genes: BPNJPA_06000 or BPNJPA_11585
2. polyphosphate kinase, EC 2.7.4.1
   ATP + Phosphate -> ADP + PPi  (cytosol)
   Genes: BPNJPA_06000 or BPNJPA_11585

guadinomine B biosynthesis
1. Carbon-dioxide:ammonia ligase (ADP-forming,carbamate-phosphorylating), EC 6.3.4.16, 2.7.2.5
   CO2 + H2O + NH3 + 2 ATP -> 3 H+ + 2 ADP + Phosphate + Carbamoylphosphate  (cytosol)
   Genes: BPNJPA_10590 or BPNJPA_13435

ARGDEGRAD-PWY2
1. ATP:carbamate phosphotransferase, EC 2.7.2.2
   CO2 + NH3 + ATP <-> 2 H+ + ADP + Carbamoylphosphate  (cytosol)
   Genes: BPNJPA_11530 or BPNJPA_13505
2. ATP:carbamate phosphotransferase, EC 2.7.2.2
   ATP + Carbamate <-> ADP + Carbamoylphosphate  (cytosol)
   Genes: BPNJPA_11530 or BPNJPA_13505

ethylene biosynthesis I (plants)
1. ATP:L-methionine S-adenosyltransferase, EC 2.5.1.6, 2.4.2.13
   H2O + ATP + L-Methionine -> H+ + Phosphate + PPi + S-Adenosyl-L-methionine  (cytosol)
   Genes: BPNJPA_14210
2. ATP:L-selenomethione S-adenosyltransferase, EC 2.5.1.6, 2.4.2.13
   H2O + ATP + Selenomethionine -> H+ + Phosphate + PPi + Se-Adenosylselenomethionine  (cytosol)
   Genes: BPNJPA_14210

L-methionine degradation I (to L-homocysteine)
1. ATP:L-methionine S-adenosyltransferase, EC 2.5.1.6, 2.4.2.13
   H2O + ATP + L-Methionine -> H+ + Phosphate + PPi + S-Adenosyl-L-methionine  (cytosol)
   Genes: BPNJPA_14210
2. ATP:L-selenomethione S-adenosyltransferase, EC 2.5.1.6, 2.4.2.13
   H2O + ATP + Selenomethionine -> H+ + Phosphate + PPi + Se-Adenosylselenomethionine  (cytosol)
   Genes: BPNJPA_14210

S-adenosyl-L-methionine cycle II
1. ATP:L-methionine S-adenosyltransferase, EC 2.5.1.6, 2.4.2.13
   H2O + ATP + L-Methionine -> H+ + Phosphate + PPi + S-Adenosyl-L-methionine  (cytosol)
   Genes: BPNJPA_14210
2. ATP:L-selenomethione S-adenosyltransferase, EC 2.5.1.6, 2.4.2.13
   H2O + ATP + Selenomethionine -> H+ + Phosphate + PPi + Se-Adenosylselenomethionine  (cytosol)
   Genes: BPNJPA_14210

2'-deoxymugineic acid phytosiderophore biosynthesis
1. ATP:L-methionine S-adenosyltransferase, EC 2.5.1.6, 2.4.2.13
   H2O + ATP + L-Methionine -> H+ + Phosphate + PPi + S-Adenosyl-L-methionine  (cytosol)
   Genes: BPNJPA_14210
2. ATP:L-selenomethione S-adenosyltransferase, EC 2.5.1.6, 2.4.2.13
   H2O + ATP + Selenomethionine -> H+ + Phosphate + PPi + Se-Adenosylselenomethionine  (cytosol)
   Genes: BPNJPA_14210

S-adenosyl-L-methionine salvage I
1. ATP:L-methionine S-adenosyltransferase, EC 2.5.1.6, 2.4.2.13
   H2O + ATP + L-Methionine -> H+ + Phosphate + PPi + S-Adenosyl-L-methionine  (cytosol)
   Genes: BPNJPA_14210
2. ATP:L-selenomethione S-adenosyltransferase, EC 2.5.1.6, 2.4.2.13
   H2O + ATP + Selenomethionine -> H+ + Phosphate + PPi + Se-Adenosylselenomethionine  (cytosol)
   Genes: BPNJPA_14210

S-adenosyl-L-methionine biosynthesis
1. ATP:L-methionine S-adenosyltransferase, EC 2.5.1.6, 2.4.2.13
   H2O + ATP + L-Methionine -> H+ + Phosphate + PPi + S-Adenosyl-L-methionine  (cytosol)
   Genes: BPNJPA_14210
2. ATP:L-selenomethione S-adenosyltransferase, EC 2.5.1.6, 2.4.2.13
   H2O + ATP + Selenomethionine -> H+ + Phosphate + PPi + Se-Adenosylselenomethionine  (cytosol)
   Genes: BPNJPA_14210

PWY-6151-GS
1. ATP:L-methionine S-adenosyltransferase, EC 2.5.1.6, 2.4.2.13
   H2O + ATP + L-Methionine -> H+ + Phosphate + PPi + S-Adenosyl-L-methionine  (cytosol)
   Genes: BPNJPA_14210
2. ATP:L-selenomethione S-adenosyltransferase, EC 2.5.1.6, 2.4.2.13
   H2O + ATP + Selenomethionine -> H+ + Phosphate + PPi + Se-Adenosylselenomethionine  (cytosol)
   Genes: BPNJPA_14210

NAD salvage pathway II (PNC IV cycle)
1. deamido-NAD+:ammonia ligase (AMP-forming), EC 6.3.5.1
   NH3 + ATP + Deamido-NAD -> 2 H+ + NAD + AMP + PPi  (cytosol)
   Genes: BPNJPA_10820
2. Deamido-NAD+:L-glutamine amido-ligase (AMP-forming), EC 6.3.5.1
   H2O + ATP + L-Glutamine + Deamido-NAD -> 2 H+ + NAD + L-Glutamate + AMP + PPi  (cytosol)
   Genes: BPNJPA_10820

hypoglycin biosynthesis
1. L-serine ammonia-lyase, EC 4.3.1.17, 4.2.1.13
   L-Serine -> Pyruvate + NH3  (cytosol)
   Genes: BPNJPA_08595
2. L-threonine ammonia-lyase (2-oxobutanoate-forming), EC 4.3.1.19, 4.2.1.16
   L-Threonine -> NH3 + 2-Oxobutyrate  (cytosol)
   Genes: BPNJPA_08595

L-threonine degradation V
1. L-serine ammonia-lyase, EC 4.3.1.17, 4.2.1.13
   L-Serine -> Pyruvate + NH3  (cytosol)
   Genes: BPNJPA_08595
2. L-threonine ammonia-lyase (2-oxobutanoate-forming), EC 4.3.1.19, 4.2.1.16
   L-Threonine -> NH3 + 2-Oxobutyrate  (cytosol)
   Genes: BPNJPA_08595

sulfoacetaldehyde degradation I
1. acetyl-CoA:phosphate acetyltransferase, EC 2.3.1.8
   Phosphate + Acetyl-CoA <-> CoA + Acetylphosphate  (cytosol)
   Genes: BPNJPA_08640
2. acetyl-phosphate:sulfite S-acetyltransferase (acyl-phosphate hydrolysing, 2-oxoethyl-forming), EC 2.3.3.15, 4.4.1.12
   Phosphate + Sulfoacetaldehyde -> Acetylphosphate + Sulfite  (cytosol)
   Genes: BPNJPA_04755 or BPNJPA_09125

sulfolactate degradation II
1. acetyl-CoA:phosphate acetyltransferase, EC 2.3.1.8
   Phosphate + Acetyl-CoA <-> CoA + Acetylphosphate  (cytosol)
   Genes: BPNJPA_08640
2. acetyl-phosphate:sulfite S-acetyltransferase (acyl-phosphate hydrolysing, 2-oxoethyl-forming), EC 2.3.3.15, 4.4.1.12
   Phosphate + Sulfoacetaldehyde -> Acetylphosphate + Sulfite  (cytosol)
   Genes: BPNJPA_04755 or BPNJPA_09125

L-lysine fermentation to acetate and butanoate
1. acetyl-CoA:phosphate acetyltransferase, EC 2.3.1.8
   Phosphate + Acetyl-CoA <-> CoA + Acetylphosphate  (cytosol)
   Genes: BPNJPA_08640
2. ATP:acetate phosphotransferase, EC 2.7.2.1
   ATP + Acetate <-> ADP + Acetylphosphate  (cytosol)
   Genes: BPNJPA_08635

gallate degradation III (anaerobic)
1. acetyl-CoA:phosphate acetyltransferase, EC 2.3.1.8
   Phosphate + Acetyl-CoA <-> CoA + Acetylphosphate  (cytosol)
   Genes: BPNJPA_08640
2. ATP:acetate phosphotransferase, EC 2.7.2.1
   ATP + Acetate <-> ADP + Acetylphosphate  (cytosol)
   Genes: BPNJPA_08635

acetate and ATP formation from acetyl-CoA I
1. acetyl-CoA:phosphate acetyltransferase, EC 2.3.1.8
   Phosphate + Acetyl-CoA <-> CoA + Acetylphosphate  (cytosol)
   Genes: BPNJPA_08640
2. ATP:acetate phosphotransferase, EC 2.7.2.1
   ATP + Acetate <-> ADP + Acetylphosphate  (cytosol)
   Genes: BPNJPA_08635

pyruvate fermentation to acetate II
1. acetyl-CoA:phosphate acetyltransferase, EC 2.3.1.8
   Phosphate + Acetyl-CoA <-> CoA + Acetylphosphate  (cytosol)
   Genes: BPNJPA_08640
2. ATP:acetate phosphotransferase, EC 2.7.2.1
   ATP + Acetate <-> ADP + Acetylphosphate  (cytosol)
   Genes: BPNJPA_08635

L-alanine degradation II (to D-lactate)
1. L-Glutamate:NAD+ oxidoreductase (deaminating), EC 1.4.1.2
   H2O + NAD + L-Glutamate <-> H+ + NH3 + NADH + 2-Oxoglutarate  (cytosol)
   Genes: BPNJPA_06785
2. (R)-Lactate:NAD+ oxidoreductase, EC 1.1.1.28
   NAD + D-Lactate <-> Pyruvate + H+ + NADH  (cytosol)
   Genes: BPNJPA_10675

L-glutamate degradation I
1. L-Glutamate:NAD+ oxidoreductase (deaminating), EC 1.4.1.2
   H2O + NAD + L-Glutamate <-> H+ + NH3 + NADH + 2-Oxoglutarate  (cytosol)
   Genes: BPNJPA_06785

L-glutamate biosynthesis II
1. L-Glutamate:NAD+ oxidoreductase (deaminating), EC 1.4.1.2
   H2O + NAD + L-Glutamate <-> H+ + NH3 + NADH + 2-Oxoglutarate  (cytosol)
   Genes: BPNJPA_06785
2. L-Glutamate:NADP+ oxidoreductase (deaminating), EC 1.4.1.4
   H2O + L-Glutamate + NADP <-> H+ + NH3 + 2-Oxoglutarate + NADPH  (cytosol)
   Genes: (BPNJPA_01530 or BPNJPA_04975 or BPNJPA_09005 or BPNJPA_12845 or BPNJPA_14565) and BPNJPA_12850

L-glutamate degradation V (via hydroxyglutarate)
1. L-Glutamate:NAD+ oxidoreductase (deaminating), EC 1.4.1.2
   H2O + NAD + L-Glutamate <-> H+ + NH3 + NADH + 2-Oxoglutarate  (cytosol)
   Genes: BPNJPA_06785

4-aminobutanoate degradation V
1. L-Glutamate:NAD+ oxidoreductase (deaminating), EC 1.4.1.2
   H2O + NAD + L-Glutamate <-> H+ + NH3 + NADH + 2-Oxoglutarate  (cytosol)
   Genes: BPNJPA_06785

L-glutamate degradation X
1. L-Glutamate:NAD+ oxidoreductase (deaminating), EC 1.4.1.2
   H2O + NAD + L-Glutamate <-> H+ + NH3 + NADH + 2-Oxoglutarate  (cytosol)
   Genes: BPNJPA_06785
2. L-Glutamate:NADP+ oxidoreductase (deaminating), EC 1.4.1.4
   H2O + L-Glutamate + NADP <-> H+ + NH3 + 2-Oxoglutarate + NADPH  (cytosol)
   Genes: (BPNJPA_01530 or BPNJPA_04975 or BPNJPA_09005 or BPNJPA_12845 or BPNJPA_14565) and BPNJPA_12850

ethene biosynthesis IV (engineered)
1. L-Glutamate:NAD+ oxidoreductase (deaminating), EC 1.4.1.2
   H2O + NAD + L-Glutamate <-> H+ + NH3 + NADH + 2-Oxoglutarate  (cytosol)
   Genes: BPNJPA_06785

L-glutamate degradation XI (reductive Stickland reaction)
1. L-Glutamate:NAD+ oxidoreductase (deaminating), EC 1.4.1.2
   H2O + NAD + L-Glutamate <-> H+ + NH3 + NADH + 2-Oxoglutarate  (cytosol)
   Genes: BPNJPA_06785

L-glutamate biosynthesis III
1. L-Glutamate:NADP+ oxidoreductase (deaminating), EC 1.4.1.4
   H2O + L-Glutamate + NADP <-> H+ + NH3 + 2-Oxoglutarate + NADPH  (cytosol)
   Genes: (BPNJPA_01530 or BPNJPA_04975 or BPNJPA_09005 or BPNJPA_12845 or BPNJPA_14565) and BPNJPA_12850

L-glutamine degradation I
1. L-Glutamine amidohydrolase, EC 3.5.1.38, 3.5.1.2
   H2O + L-Glutamine -> NH3 + L-Glutamate  (cytosol)
   Genes: BPNJPA_12950
2. D-Glutamine amidohydrolase, EC 3.5.1.38, 3.5.1.2
   H2O + D-Glutamine -> NH3 + D-Glutamate  (cytosol)
   Genes: BPNJPA_12950

L-glutamate biosynthesis I
1. L-Glutamine amidohydrolase, EC 3.5.1.38, 3.5.1.2
   H2O + L-Glutamine -> NH3 + L-Glutamate  (cytosol)
   Genes: BPNJPA_12950
2. D-Glutamine amidohydrolase, EC 3.5.1.38, 3.5.1.2
   H2O + D-Glutamine -> NH3 + D-Glutamate  (cytosol)
   Genes: BPNJPA_12950

oxalate degradation IV
1. oxalate:oxygen oxidoreductase, EC 1.2.3.4
   2 H+ + O2 + Oxalate -> 2 CO2 + H2O2  (cytosol)
   Genes: BPNJPA_14775

UDP-beta-L-rhamnose biosynthesis
1. UDP-glucose 4,6-hydro-lyase (UDP-4-dehydro-6-deoxy-D-glucose-forming), EC 4.2.1.76
   UDP-glucose -> H2O + UDP-4-oxo-6-deoxy-D-glucose  (cytosol)
   Genes: BPNJPA_14985

glycine degradation (Stickland reaction)
1. ATP:acetate phosphotransferase, EC 2.7.2.1
   ATP + Acetate <-> ADP + Acetylphosphate  (cytosol)
   Genes: BPNJPA_08635

L-alanine degradation I
1. alanine racemase, EC 5.1.1.10, 5.1.1.1
   L-Alanine <-> D-Alanine  (cytosol)
   Genes: BPNJPA_09070

ansatrienin biosynthesis
1. alanine racemase, EC 5.1.1.10, 5.1.1.1
   L-Alanine <-> D-Alanine  (cytosol)
   Genes: BPNJPA_09070

PWY-8072
1. alanine racemase, EC 5.1.1.10, 5.1.1.1
   L-Alanine <-> D-Alanine  (cytosol)
   Genes: BPNJPA_09070

trans-4-hydroxy-L-proline degradation I
1. 4-hydroxy-2-oxoglutarate glyoxylate-lyase (pyruvate-forming), EC 4.1.3.16, 4.1.2.1, 4.1.2.31
   4-Hydroxy-2-oxoglutarate <-> Pyruvate + Glyoxalate  (cytosol)
   Genes: BPNJPA_14300
2. D-4-Hydroxy-2-oxoglutarate glyoxylate-lyase, EC 4.1.1.112, 4.1.1.3, 7.2.4.2
   (2R)-2-hydroxy-4-oxopentanedioate <-> Pyruvate + Glyoxalate  (cytosol)
   Genes: BPNJPA_07125 or BPNJPA_14300

L-homoserine biosynthesis
1. ATP:L-aspartate 4-phosphotransferase, EC 2.7.2.4
   ATP + L-Aspartate <-> ADP + 4-Phospho-L-aspartate  (cytosol)
   Genes: BPNJPA_10380
2. L-Aspartate-4-semialdehyde:NADP+ oxidoreductase (phosphorylating), EC 1.2.1.11
   Phosphate + NADP + L-Aspartate4-semialdehyde <-> H+ + NADPH + 4-Phospho-L-aspartate  (cytosol)
   Genes: BPNJPA_05035

ectoine biosynthesis
1. ATP:L-aspartate 4-phosphotransferase, EC 2.7.2.4
   ATP + L-Aspartate <-> ADP + 4-Phospho-L-aspartate  (cytosol)
   Genes: BPNJPA_10380
2. L-Aspartate-4-semialdehyde:NADP+ oxidoreductase (phosphorylating), EC 1.2.1.11
   Phosphate + NADP + L-Aspartate4-semialdehyde <-> H+ + NADPH + 4-Phospho-L-aspartate  (cytosol)
   Genes: BPNJPA_05035

3-dehydroquinate biosynthesis II (archaea)
1. ATP:L-aspartate 4-phosphotransferase, EC 2.7.2.4
   ATP + L-Aspartate <-> ADP + 4-Phospho-L-aspartate  (cytosol)
   Genes: BPNJPA_10380
2. L-Aspartate-4-semialdehyde:NADP+ oxidoreductase (phosphorylating), EC 1.2.1.11
   Phosphate + NADP + L-Aspartate4-semialdehyde <-> H+ + NADPH + 4-Phospho-L-aspartate  (cytosol)
   Genes: BPNJPA_05035

spermidine biosynthesis II
1. ATP:L-aspartate 4-phosphotransferase, EC 2.7.2.4
   ATP + L-Aspartate <-> ADP + 4-Phospho-L-aspartate  (cytosol)
   Genes: BPNJPA_10380
2. L-Aspartate-4-semialdehyde:NADP+ oxidoreductase (phosphorylating), EC 1.2.1.11
   Phosphate + NADP + L-Aspartate4-semialdehyde <-> H+ + NADPH + 4-Phospho-L-aspartate  (cytosol)
   Genes: BPNJPA_05035

norspermidine biosynthesis
1. ATP:L-aspartate 4-phosphotransferase, EC 2.7.2.4
   ATP + L-Aspartate <-> ADP + 4-Phospho-L-aspartate  (cytosol)
   Genes: BPNJPA_10380
2. L-Aspartate-4-semialdehyde:NADP+ oxidoreductase (phosphorylating), EC 1.2.1.11
   Phosphate + NADP + L-Aspartate4-semialdehyde <-> H+ + NADPH + 4-Phospho-L-aspartate  (cytosol)
   Genes: BPNJPA_05035

grixazone biosynthesis
1. ATP:L-aspartate 4-phosphotransferase, EC 2.7.2.4
   ATP + L-Aspartate <-> ADP + 4-Phospho-L-aspartate  (cytosol)
   Genes: BPNJPA_10380
2. L-Aspartate-4-semialdehyde:NADP+ oxidoreductase (phosphorylating), EC 1.2.1.11
   Phosphate + NADP + L-Aspartate4-semialdehyde <-> H+ + NADPH + 4-Phospho-L-aspartate  (cytosol)
   Genes: BPNJPA_05035

L-methionine biosynthesis IV
1. ATP:L-aspartate 4-phosphotransferase, EC 2.7.2.4
   ATP + L-Aspartate <-> ADP + 4-Phospho-L-aspartate  (cytosol)
   Genes: BPNJPA_10380
2. L-Aspartate-4-semialdehyde:NADP+ oxidoreductase (phosphorylating), EC 1.2.1.11
   Phosphate + NADP + L-Aspartate4-semialdehyde <-> H+ + NADPH + 4-Phospho-L-aspartate  (cytosol)
   Genes: BPNJPA_05035

platensimycin biosynthesis
1. ATP:L-aspartate 4-phosphotransferase, EC 2.7.2.4
   ATP + L-Aspartate <-> ADP + 4-Phospho-L-aspartate  (cytosol)
   Genes: BPNJPA_10380
2. L-Aspartate-4-semialdehyde:NADP+ oxidoreductase (phosphorylating), EC 1.2.1.11
   Phosphate + NADP + L-Aspartate4-semialdehyde <-> H+ + NADPH + 4-Phospho-L-aspartate  (cytosol)
   Genes: BPNJPA_05035

cremeomycin biosynthesis
1. ATP:L-aspartate 4-phosphotransferase, EC 2.7.2.4
   ATP + L-Aspartate <-> ADP + 4-Phospho-L-aspartate  (cytosol)
   Genes: BPNJPA_10380
2. L-Aspartate-4-semialdehyde:NADP+ oxidoreductase (phosphorylating), EC 1.2.1.11
   Phosphate + NADP + L-Aspartate4-semialdehyde <-> H+ + NADPH + 4-Phospho-L-aspartate  (cytosol)
   Genes: BPNJPA_05035

PWY-6559-2
1. ATP:L-aspartate 4-phosphotransferase, EC 2.7.2.4
   ATP + L-Aspartate <-> ADP + 4-Phospho-L-aspartate  (cytosol)
   Genes: BPNJPA_10380
2. L-Aspartate-4-semialdehyde:NADP+ oxidoreductase (phosphorylating), EC 1.2.1.11
   Phosphate + NADP + L-Aspartate4-semialdehyde <-> H+ + NADPH + 4-Phospho-L-aspartate  (cytosol)
   Genes: BPNJPA_05035

THRBIOSYN-GS
1. ATP:L-aspartate 4-phosphotransferase, EC 2.7.2.4
   ATP + L-Aspartate <-> ADP + 4-Phospho-L-aspartate  (cytosol)
   Genes: BPNJPA_10380
2. L-Aspartate-4-semialdehyde:NADP+ oxidoreductase (phosphorylating), EC 1.2.1.11
   Phosphate + NADP + L-Aspartate4-semialdehyde <-> H+ + NADPH + 4-Phospho-L-aspartate  (cytosol)
   Genes: BPNJPA_05035

L-asparagine biosynthesis I
1. L-Aspartate:ammonia ligase (AMP-forming), EC 6.3.1.1
   NH3 + ATP + L-Aspartate -> 2 H+ + AMP + PPi + L-Asparagine  (cytosol)
   Genes: BPNJPA_01640 or BPNJPA_04170 or BPNJPA_05715
2. L-aspartate:L-glutamine amido-ligase (AMP-forming), EC 6.3.5.4
   H2O + ATP + L-Glutamine + L-Aspartate -> 2 H+ + L-Glutamate + AMP + PPi + L-Asparagine  (cytosol)
   Genes: BPNJPA_01640 or BPNJPA_05715

L-asparagine biosynthesis II
1. L-Aspartate:ammonia ligase (AMP-forming), EC 6.3.1.1
   NH3 + ATP + L-Aspartate -> 2 H+ + AMP + PPi + L-Asparagine  (cytosol)
   Genes: BPNJPA_01640 or BPNJPA_04170 or BPNJPA_05715

L-asparagine degradation I
1. L-Asparagine amidohydrolase, EC 3.5.1.1
   H2O + L-Asparagine -> NH3 + L-Aspartate  (cytosol)
   Genes: BPNJPA_13345

PWY-8402
1. L-Asparagine amidohydrolase, EC 3.5.1.1
   H2O + L-Asparagine -> NH3 + L-Aspartate  (cytosol)
   Genes: BPNJPA_13345

L-arginine degradation X (arginine monooxygenase pathway)
1. L-Arginine:oxygen 2-oxidoreductase (decarboxylating), EC 1.13.12.1
   O2 + L-Arginine -> CO2 + H2O + 4-Guanidinobutanamide  (cytosol)
   Genes: BPNJPA_14585 or BPNJPA_14590

UTP and CTP dephosphorylation II
1. UTP:ammonia ligase(ADP-forming), EC 6.3.4.2
   NH3 + ATP + UTP -> 2 H+ + ADP + Phosphate + CTP  (cytosol)
   Genes: BPNJPA_04815
2. UTP:L-glutamine amido-ligase (ADP-forming), EC 6.3.4.2
   H2O + ATP + L-Glutamine + UTP -> 2 H+ + ADP + Phosphate + L-Glutamate + CTP  (cytosol)
   Genes: BPNJPA_04815

UTP and CTP dephosphorylation I
1. UTP:ammonia ligase(ADP-forming), EC 6.3.4.2
   NH3 + ATP + UTP -> 2 H+ + ADP + Phosphate + CTP  (cytosol)
   Genes: BPNJPA_04815
2. UTP:L-glutamine amido-ligase (ADP-forming), EC 6.3.4.2
   H2O + ATP + L-Glutamine + UTP -> 2 H+ + ADP + Phosphate + L-Glutamate + CTP  (cytosol)
   Genes: BPNJPA_04815

rosmarinic acid biosynthesis I
1. L-Tryptophan:2-oxoglutarate aminotransferase, EC 2.6.1.1, 2.6.1.57, 2.6.1.27
   2-Oxoglutarate + L-Tryptophan <-> L-Glutamate + Indolepyruvate  (cytosol)
   Genes: BPNJPA_14310
2. 5-Hydroxy-L-tryptophan:2-oxoglutarate aminotransferase, EC 2.6.1.1, 2.6.1.57, 2.6.1.27
   2-Oxoglutarate + 5-Hydroxy-L-tryptophan <-> L-Glutamate + 5-Hydroxyindolepyruvate  (cytosol)
   Genes: BPNJPA_14310

L-tryptophan degradation VIII (to tryptophol)
1. L-Tryptophan:2-oxoglutarate aminotransferase, EC 2.6.1.1, 2.6.1.57, 2.6.1.27
   2-Oxoglutarate + L-Tryptophan <-> L-Glutamate + Indolepyruvate  (cytosol)
   Genes: BPNJPA_14310
2. 5-Hydroxy-L-tryptophan:2-oxoglutarate aminotransferase, EC 2.6.1.1, 2.6.1.57, 2.6.1.27
   2-Oxoglutarate + 5-Hydroxy-L-tryptophan <-> L-Glutamate + 5-Hydroxyindolepyruvate  (cytosol)
   Genes: BPNJPA_14310

L-tyrosine degradation II
1. L-Tryptophan:2-oxoglutarate aminotransferase, EC 2.6.1.1, 2.6.1.57, 2.6.1.27
   2-Oxoglutarate + L-Tryptophan <-> L-Glutamate + Indolepyruvate  (cytosol)
   Genes: BPNJPA_14310
2. 5-Hydroxy-L-tryptophan:2-oxoglutarate aminotransferase, EC 2.6.1.1, 2.6.1.57, 2.6.1.27
   2-Oxoglutarate + 5-Hydroxy-L-tryptophan <-> L-Glutamate + 5-Hydroxyindolepyruvate  (cytosol)
   Genes: BPNJPA_14310

4-hydroxyphenylpyruvate biosynthesis
1. L-Tryptophan:2-oxoglutarate aminotransferase, EC 2.6.1.1, 2.6.1.57, 2.6.1.27
   2-Oxoglutarate + L-Tryptophan <-> L-Glutamate + Indolepyruvate  (cytosol)
   Genes: BPNJPA_14310
2. 5-Hydroxy-L-tryptophan:2-oxoglutarate aminotransferase, EC 2.6.1.1, 2.6.1.57, 2.6.1.27
   2-Oxoglutarate + 5-Hydroxy-L-tryptophan <-> L-Glutamate + 5-Hydroxyindolepyruvate  (cytosol)
   Genes: BPNJPA_14310

atromentin biosynthesis
1. L-Tryptophan:2-oxoglutarate aminotransferase, EC 2.6.1.1, 2.6.1.57, 2.6.1.27
   2-Oxoglutarate + L-Tryptophan <-> L-Glutamate + Indolepyruvate  (cytosol)
   Genes: BPNJPA_14310
2. 5-Hydroxy-L-tryptophan:2-oxoglutarate aminotransferase, EC 2.6.1.1, 2.6.1.57, 2.6.1.27
   2-Oxoglutarate + 5-Hydroxy-L-tryptophan <-> L-Glutamate + 5-Hydroxyindolepyruvate  (cytosol)
   Genes: BPNJPA_14310

indole-3-acetate biosynthesis VI (bacteria)
1. L-Tryptophan:2-oxoglutarate aminotransferase, EC 2.6.1.1, 2.6.1.57, 2.6.1.27
   2-Oxoglutarate + L-Tryptophan <-> L-Glutamate + Indolepyruvate  (cytosol)
   Genes: BPNJPA_14310
2. 5-Hydroxy-L-tryptophan:2-oxoglutarate aminotransferase, EC 2.6.1.1, 2.6.1.57, 2.6.1.27
   2-Oxoglutarate + 5-Hydroxy-L-tryptophan <-> L-Glutamate + 5-Hydroxyindolepyruvate  (cytosol)
   Genes: BPNJPA_14310

L-tyrosine degradation I
1. L-Tryptophan:2-oxoglutarate aminotransferase, EC 2.6.1.1, 2.6.1.57, 2.6.1.27
   2-Oxoglutarate + L-Tryptophan <-> L-Glutamate + Indolepyruvate  (cytosol)
   Genes: BPNJPA_14310
2. 5-Hydroxy-L-tryptophan:2-oxoglutarate aminotransferase, EC 2.6.1.1, 2.6.1.57, 2.6.1.27
   2-Oxoglutarate + 5-Hydroxy-L-tryptophan <-> L-Glutamate + 5-Hydroxyindolepyruvate  (cytosol)
   Genes: BPNJPA_14310

L-tryptophan degradation VI (via tryptamine)
1. L-Tryptophan decarboxy-lyase, EC 4.1.1.28, 4.1.1.105
   H+ + L-Tryptophan -> CO2 + Tryptamine  (cytosol)
   Genes: BPNJPA_01635

secologanin and strictosidine biosynthesis
1. L-Tryptophan decarboxy-lyase, EC 4.1.1.28, 4.1.1.105
   H+ + L-Tryptophan -> CO2 + Tryptamine  (cytosol)
   Genes: BPNJPA_01635

hydroxycinnamic acid serotonin amides biosynthesis
1. L-Tryptophan decarboxy-lyase, EC 4.1.1.28, 4.1.1.105
   H+ + L-Tryptophan -> CO2 + Tryptamine  (cytosol)
   Genes: BPNJPA_01635

beta-carboline biosynthesis
1. L-Tryptophan decarboxy-lyase, EC 4.1.1.28, 4.1.1.105
   H+ + L-Tryptophan -> CO2 + Tryptamine  (cytosol)
   Genes: BPNJPA_01635

psilocybin biosynthesis
1. L-Tryptophan decarboxy-lyase, EC 4.1.1.28, 4.1.1.105
   H+ + L-Tryptophan -> CO2 + Tryptamine  (cytosol)
   Genes: BPNJPA_01635

L-histidine degradation V
1. (S)-Lactate:NAD+ oxidoreductase, EC 1.1.1.27
   NAD + L-Lactate <-> Pyruvate + H+ + NADH  (cytosol)
   Genes: BPNJPA_02270
2. 3-Mercaptolactate:NAD+ oxidoreductase, EC 1.1.1.27
   NAD + 3-Mercaptolactate <-> H+ + NADH + Mercaptopyruvate  (cytosol)
   Genes: BPNJPA_02270

pyruvate fermentation to lactate
1. (S)-Lactate:NAD+ oxidoreductase, EC 1.1.1.27
   NAD + L-Lactate <-> Pyruvate + H+ + NADH  (cytosol)
   Genes: BPNJPA_02270
2. 3-Mercaptolactate:NAD+ oxidoreductase, EC 1.1.1.27
   NAD + 3-Mercaptolactate <-> H+ + NADH + Mercaptopyruvate  (cytosol)
   Genes: BPNJPA_02270

vancomycin resistance I
1. (R)-Lactate:NAD+ oxidoreductase, EC 1.1.1.28
   NAD + D-Lactate <-> Pyruvate + H+ + NADH  (cytosol)
   Genes: BPNJPA_10675

PWY-8274
1. (R)-Lactate:NAD+ oxidoreductase, EC 1.1.1.28
   NAD + D-Lactate <-> Pyruvate + H+ + NADH  (cytosol)
   Genes: BPNJPA_10675

methanofuran biosynthesis
1. L-tyrosine carboxy-lyase (tyramine-forming), EC 4.1.1.28, 4.1.1.25
   H+ + L-Tyrosine -> CO2 + Tyramine  (cytosol)
   Genes: BPNJPA_01635
2. 3,4-Dihydroxy-L-phenylalanine carboxy-lyase, EC 4.1.1.28, 4.1.1.25
   H+ + L-Dopa -> CO2 + Dopamine  (cytosol)
   Genes: BPNJPA_01635

hydroxycinnamic acid tyramine amides biosynthesis
1. L-tyrosine carboxy-lyase (tyramine-forming), EC 4.1.1.28, 4.1.1.25
   H+ + L-Tyrosine -> CO2 + Tyramine  (cytosol)
   Genes: BPNJPA_01635
2. 3,4-Dihydroxy-L-phenylalanine carboxy-lyase, EC 4.1.1.28, 4.1.1.25
   H+ + L-Dopa -> CO2 + Dopamine  (cytosol)
   Genes: BPNJPA_01635

(S)-reticuline biosynthesis II
1. L-tyrosine carboxy-lyase (tyramine-forming), EC 4.1.1.28, 4.1.1.25
   H+ + L-Tyrosine -> CO2 + Tyramine  (cytosol)
   Genes: BPNJPA_01635
2. 3,4-Dihydroxy-L-phenylalanine carboxy-lyase, EC 4.1.1.28, 4.1.1.25
   H+ + L-Dopa -> CO2 + Dopamine  (cytosol)
   Genes: BPNJPA_01635

octopamine biosynthesis
1. L-tyrosine carboxy-lyase (tyramine-forming), EC 4.1.1.28, 4.1.1.25
   H+ + L-Tyrosine -> CO2 + Tyramine  (cytosol)
   Genes: BPNJPA_01635
2. 3,4-Dihydroxy-L-phenylalanine carboxy-lyase, EC 4.1.1.28, 4.1.1.25
   H+ + L-Dopa -> CO2 + Dopamine  (cytosol)
   Genes: BPNJPA_01635

Amaryllidacea alkaloids biosynthesis
1. L-tyrosine carboxy-lyase (tyramine-forming), EC 4.1.1.28, 4.1.1.25
   H+ + L-Tyrosine -> CO2 + Tyramine  (cytosol)
   Genes: BPNJPA_01635
2. 3,4-Dihydroxy-L-phenylalanine carboxy-lyase, EC 4.1.1.28, 4.1.1.25
   H+ + L-Dopa -> CO2 + Dopamine  (cytosol)
   Genes: BPNJPA_01635

fatty acid biosynthesis initiation (type I)
1. Acetyl-CoA:carbon-dioxide ligase (ADP-forming), EC 6.4.1.2
   ATP + Acetyl-CoA + H2CO3 -> H+ + ADP + Phosphate + Malonyl-CoA  (cytosol)
   Genes: BPNJPA_01085 and BPNJPA_07110

jadomycin biosynthesis
1. Acetyl-CoA:carbon-dioxide ligase (ADP-forming), EC 6.4.1.2
   ATP + Acetyl-CoA + H2CO3 -> H+ + ADP + Phosphate + Malonyl-CoA  (cytosol)
   Genes: BPNJPA_01085 and BPNJPA_07110